1357994.3 (emmamglass/PATHGENN): Reactions with no subsystem
Organism: Campylobacter jejuni subsp. jejuni 00-2425
91 reactions and 85 genes.
Identifiers like cje:Cj0537 are KEGG genes, often of other species, which seem to stand in for this genome's matching genes.

- Succinyl-CoA + CO2 + H+ + Reducedferredoxin <=> 2-Oxoglutarate + CoA + Oxidizedferredoxin in the cytosol. 2-oxoglutarate synthase (EC 1.2.7.3), encoded by cje:Cj0537 or cji:CJSA_0505 or cje:Cj0536 or cje:Cj0535.
- 2-Oxoglutarate + 2,5-Diaminopentanoate => L-Glutamate + L-Glutamate5-semialdehyde in the cytosol. Ornithine Aminotransferase, no gene assigned.
- 0.5 L-Alanine + 0.25 L-Arginine + 0.5 L-Asparagine + 0.5 L-Aspartate + 0.05 L-Cysteine + 0.25 L-Glutamine + 0.5 L-Glutamate + 0.5 Glycine + 0.05 L-Histidine + 0.5 L-Isoleucine + 0.5 L-Leucine + 0.5 L-Lysine + 0.25 L-Methionine + 0.5 L-Phenylalanine + 0.25 L-Proline + 0.5 L-Serine + 0.5 L-Threonine + 0.05 L-Tryptophan + 0.25 L-Tyrosine + 0.5 L-Valine + H2O + 20 ATP => Protein biosynthesis + 20 ADP + 20 Phosphate in the cytosol. Protein biosynthesis, no gene assigned.
- 0.4 Protein biosynthesis + 0.15 RNA transcription + 0.05 DNA replication + 0.05 Lipid + 0.2 Cofactor Pool + 20 H2O + 20 ATP => Biomass + 20 ADP + 20 Phosphate in the cytosol. Biomass Reaction, no gene assigned.
- 7 H+ + Selenite + 6 Reducedferredoxin <=> 3 H2O + Selenide + 6 Oxidizedferredoxin in the cytosol. Hydrogen-sulfide:ferredoxin oxidoreductase (EC 1.8.7.1), encoded by ppn:Palpr_1617.
- 3 H2O + 3 NADPH + Selenide => 3 NADP + 10 H+ + Selenite in the cytosol. Hydrogen selenide:NADP+ oxidoreductase (EC 1.8.1.2), no gene assigned.
- AMP + 2 Cytochrome c3+ + Selenite <=> 2 Cytochrome c2+ + Adenylylselenate in the cytosol. AMP,sulfite:(acceptor) oxidoreductase (EC 1.8.99.2), encoded by amt:Amet_3494.
- 4 Cytochrome c2+ + O2 + 4 H+ <=> 4 Cytochrome c3+ + 2 H2O in the cytosol. Cytochrome C Oxidase (EC 1.7.2.1, 1.9.3.1), encoded by shew:CKQ84_06780 or hhy:Halhy_4875.
- H2O + Nitrite + 2 Cytochrome c3+ <=> Nitrate + 3 H+ + 2 Cytochrome c2+ in the cytosol. Nitrite:(acceptor) oxidoreductase (EC 1.7.99.4), encoded by cje:Cj0780.
- 2 H2S2O3 + 2 Cytochrome c3+ => Tetrathionate + 2 H+ + 2 Cytochrome c2+ in the cytosol. Thiosulfate:ferricytochrome-c oxidoreductase (EC 1.8.2.2), no gene assigned.
- Adenylylselenate + ATP <=> 3'-Phosphoadenylylselenate + ADP + H+ in the cytosol. ATP:adenylylsulfate 3'-phosphotransferase (EC 2.7.1.25), encoded by bju:BJ6T_83700 or pmob:HG718_01310 or ave:Arcve_1017 or taz:TREAZ_1731 or cad:Curi_c25190.
- 2 H+ + 2 Reducedferredoxin <=> 2 Oxidizedferredoxin + H2 in the cytosol. (FeFe)-hydrogenase (EC 1.12.7.2, 1.12.99.-), encoded by hala:Hrd1104_02775 or atm:ANT_22050 or mfo:Metfor_0144.
- N-Acetyl-beta-D-glucosamine + ATP <=> 2-acetamido-2-deoxy-1-O-phosphonato-alpha-D-glucopyranose + ADP + H+ in the cytosol. ATP:N-acetyl-D-glucosamine 1-phosphotransferase (EC 2.7.1.162), encoded by pleo:OHA_1_02959.
- 2 GTP <=> cdiGMP + 2 PPi + 2 H+ in the cytosol. Pled (EC 2.7.7.65), encoded by micg:GJV80_17860 or hmr:Hipma_0333 or slac:SKTS_23530 or dsf:UWK_03168 or had:CDV25_03565 or lsd:EMK97_18055 or acaa:ACAN_0617 or caby:Cabys_1654 or wen:wHa_01880 or swo:Swol_0600 or gtl:EP073_05690 or tjr:TherJR_1765 or paco:AACT_2886.
- H2O + cdiGMP <=> 5'-Phosphoguanylyl(3'->5')guanosine + H+ in the cytosol. Phosphodiesterase (Misleading) (EC 3.1.4.52), encoded by psm:PSM_A1198 or mad:HP15_p187g91 or scot:HBA18_16695 or amac:MASE_09290 or sks:FCN78_13890.
- NAD + 4-(Phosphonooxy)-threonine => NADH + CO2 + 3-Amino-2-oxopropyl phosphate in the cytosol. 4-(phosphonooxy)threonine:NAD oxidoreductase (EC 1.1.1.262), encoded by rhj:HZY79_12550 or cje:Cj1239.
- (2Z,6Z,10Z,14Z,18Z,22Z,26Z,30Z,34E,38E)-3,7,11,15,19,23,27,31,35,39,43-undecamethyltetratetraconta-2,6,10,14,18,22,26,30,34,38,42-undecaen-1-yl phosphate + UDP-glucose <=> alpha-D-Glucopyranosyl-diphospho-ditrans,octacis-undecaprenol + UMP in the cytosol. UDP-glucose:ditrans,octacis-undecaprenyl-phosphate glucose phosphotransferase (EC 2.7.8.31), encoded by bbt:BBta_1068.
- Citrate <=> Isocitrate in the cytosol. Aconitate Hydratase, Glyoxysome (EC 4.2.1.3), encoded by cje:Cj0835c.
- CTP + tRNA with a 3' cytidine <=> tRNA with a 3' CC + PPi + H+ in the cytosol. CTP:tRNA cytidylyltransferase (EC 2.7.7.72), encoded by cje:Cj0789.
- tRNA with a 3' CC + ATP <=> tRNA with a 3' CCA end + PPi + H+ in the cytosol. ATP:tRNA adenylyltransferase (EC 2.7.7.72), encoded by cje:Cj0789.
- Monocarboxylic acid amide + H2O <=> Carboxylic acid + NH3 in the cytosol. Monocarboxylic acid amide amidohydrolase (EC 3.5.1.4), encoded by vei:Veis_0353 or lagg:B0E33_10030.
- Lipoamide + H+ + 3-Methyl-2-oxobutanoate => S-(2-Methylpropionyl)-dihydrolipoamide + CO2 in the cytosol. 3-Methyl-2-Oxobutanoate:Lipoamide Oxidoreductase(Decarboxylating And Acceptor-2-Methylpropanoylating) (EC 1.2.4.4), encoded by sta:STHERM_c19760 or nba:CUN60_05185.
- 2-Oxo-3-methylvalerate + H+ + Lipoamide <=> S-(2-Methylbutanoyl)-dihydrolipoamide + CO2 in the cytosol. 2-oxoisovalerate dehydrogenase, putative / 3-methyl-2-oxobutanoate dehydrogenase, putative / branched-chain alpha-keto acid dehydrogenase E1 alpha subunit, putative (EC 1.2.4.4), encoded by sta:STHERM_c19760 or nba:CUN60_05185.
- Base Q + tRNA guanine <=> tRNA queuine + Guanine in the cytosol. tRNA-guanine:queuine tRNA-ribosyltransferase (EC 2.4.2.29), encoded by cje:Cj1010 or psf:PSE_3210.
- D-Glucuronyl-N-acetyl-1,3-beta-D-galactosaminylproteoglycan + UDP-N-acetyl-D-galactosamine <=> N-Acetyl-beta-D-galactosaminyl-1,4-beta-D-glucuronyl-N-acetyl-1,3- beta-D-galactosaminylproteoglycan + UDP in the cytosol. Udp-N-Acetyl-D-Galactosamine:D-Glucuronyl-N-Acetyl-1,3-Beta-D-Galactosaminylproteoglycan Beta-1,4-N-Acetylgalactosaminyltransferase (EC 2.4.1.175), encoded by fbl:Fbal_0446 or ag:BAC00523 or this:HZT40_01845.
- Aldoxime <=> R-CN + H2O in the cytosol. Acetaldehyde oxime hydro-lyase (EC 4.99.1.5), encoded by noh:G5V57_16060.
- 3 H2O + NADP + H2S <=> NADPH + 5 H+ + Sulfite in the cytosol. Hydrogen Sulfide Nadp Oxidoreductase, encoded by mdr:MDOR_23490.
- H2S2O3 + O-Acetyl-L-serine + trdrd <=> Acetate + H+ + Sulfite + L-Cysteine + trdox in the cytosol. O3-Acetyl-L-serine acetate-lyase (adding hydrogen sulfide) (EC 2.5.1.47, 2.5.1.49), encoded by cjej:N564_01723 or cje:Cj0912c.
- CTP + L-Cysteine + 4-phosphopantothenate => Phosphate + H+ + CDP + (R)-4'-Phosphopantothenoyl-L-cysteine in the cytosol. phosphopantothenate-cysteine ligase, no gene assigned.
- L-Tyrosine + L-Cysteine + 1-Deoxy-D-xylulose => H2O + CO2 + NH3 + Pyruvate + 2 H+ + 4-Methyl-5--2-hydroxyethyl-thiazole + 4-Hydroxy-benzylalcohol in the cytosol. thiazole synthesis from xylulose, no gene assigned.
- 2-Hydroxyethyl-ThPP + Pyruvate <=> TPP + (2S)-2-hydroxy-2-methyl-3-oxobutanoate in the cytosol. (S)-2-Acetolactate pyruvate-lyase (carboxylating) (EC 2.2.1.6), encoded by cje:Cj0574 or cje:Cj0575.
- 2-Oxobutyrate + 2-Hydroxyethyl-ThPP <=> TPP + 2-Aceto-2-hydroxybutanoate in the cytosol. (S)-2-Aceto-2-hydroxybutanoate pyruvate-lyase (carboxylating) (EC 2.2.1.6), encoded by cje:Cj0574 or cje:Cj0575.
- Pyruvate + 2-Hydroxyethyl-ThPP <=> TPP + ALCTT in the cytosol. 2-Acetolactate pyruvate-lyase (carboxylating) (EC 2.2.1.6), encoded by cje:Cj0574 or cje:Cj0575.
- H2O + Pyruvate + H+ + Glyceraldehyde3-phosphate => 1-Deoxy-D-xylulose + Phosphate + CO2 in the cytosol. Hypothetical enzyme, no gene assigned.
- Pyruvate + Ornithine => L-Alanine + L-Glutamate5-semialdehyde in the cytosol. Ornithine Ketoacid Aminotransferase (EC 2.6.1.13), no gene assigned.
- N-Acetylmuramoyl-Ala + H2O <=> N-Acetyl-D-muramoate + L-Alanine in the cytosol. N-Acetylmuramoyl-Ala amidohydrolase (EC 3.5.1.28), encoded by thet:F1847_00260 or cth:Cthe_0605 or cje:Cj1269c.
- 4-Hydroxy-benzylalcohol + NAD => p-Hydroxybenzaldehyde + NADH + H+ in the cytosol. 4-hydroxy-benzyl-alcohol dehydrogenase, no gene assigned.
- H2O + Adenosine 3-5-bisphosphate => Phosphate + AMP in the cytosol. 3'(2'),5'-BISPHOSPHATE-NUCLEOTIDASE-RXN (EC 3.1.3.7), encoded by dal:Dalk_2742 or kst:KSMBR1_2007 or cji:CJSA_1591 or bcp:BLBCPU_438.
- Vitamin K + NADH + H+ <=> Reduced Vitamin K + NAD in the cytosol. NADH:(quinone-acceptor) oxidoreductase (EC 1.6.5.2), encoded by meth:MBMB1_1731.
- H2O2 + Methanol => Formaldehyde + 2 H2O in the cytosol. Methanol Hydrogen Peroxide Oxidoreductase (EC 1.11.1.21, 1.11.1.6, 1.11.1.7), encoded by cje:Cj1385.
- Plastoquinol-9 + 2 Oxidized plastocyanin <=> Plastoquinone A + 2 Reduced plastocyanin + 2 H+ in the cytosol. Plastoquinol:oxidized-plastocyanin oxidoreductase (EC 1.10.9.1), encoded by gme:Gmet_1922.
- Plastoquinol-1 + 2 Oxidized plastocyanin <=> Plastoquinone-1 + 2 H+ + 2 Reduced plastocyanin in the cytosol. Plastoquinol:oxidized-plastocyanin oxidoreductase (EC 1.10.9.1), encoded by gme:Gmet_1922.
- O2 + L-Malate => H2O2 + Oxaloacetate in the cytosol. Malate Oxidase (EC 1.1.3.3), encoded by cje:Cj0393c.
- dTDPglucose <=> dTDP-galactose in the cytosol. dTDPglucose 4-epimerase (EC 5.1.3.2), encoded by cje:Cj1131c.
- tRNA uridine + C15812 + ATP <=> tRNA containing s2U + C15811 + PPi + AMP in the cytosol. [enzyme]-S-sulfanylcysteine:tRNA-uridine sulfurtransferase(ATP-hydrolysing) (EC 2.8.1.4), encoded by cje:Cj1633 or loki:Lokiarch_10700 or cje:Cj0053c.
- NADH + H+ + Oxidized glutathione <=> NAD + 2 GSH in the cytosol. glutathione-disulfide reductase (EC 1.8.1.7), encoded by llm:llmg_2331.
- UDP-L-arabinofuranose <=> UDP-L-arabinose in the cytosol. Os03g0599800 protein (EC 5.4.99.30), encoded by cje:Cj1439c.
- H2O + 2 NAD + L-Histidinol <=> 2 NADH + 3 H+ + L-Histidine in the cytosol. Histidinol dehydrogenase (EC 1.1.1.23), encoded by cje:Cj1598 or tpi:TREPR_3204.
- Cobalt-precorrin 6B + 2 S-Adenosyl-L-methionine <=> Cobalt-precorrin 8 + CO2 + 2 S-Adenosyl-homocysteine + H+ in the cytosol. precorrin-6Y C5,15-methyltransferase (decarboxylating) (EC 2.1.1.132), encoded by mmx:MmarC6_1451.
- tRNA containing 5-aminomethyl-2-thiouridine + S-Adenosyl-L-methionine <=> tRNA containing 5-methylaminomethyl-2-thiouridylate + S-Adenosyl-homocysteine + H+ in the cytosol. S-adenosyl-L-methionine:tRNA 5-methylaminomethyl-2-thiouridinemethyltransferase (EC 2.1.1.61), encoded by cje:Cj1268c.
- Acyl-[acyl-carrier protein] + NADP <=> trans-2,3-Dehydroacyl-[acyl-carrier protein] + NADPH + H+ in the cytosol. 1.3.1.10-RXN (EC 1.3.1.104, 1.3.1.39), encoded by cje:Cj1400c.
- tRNA containing cnm5s2U + H2O + O2 <=> tRNA containing 5-aminomethyl-2-thiouridine + H2O2 + Glyoxalate in the cytosol. tRNA containing 5-carboxymethylaminomethyl-2-thiouridine:oxygenoxidoreductase (EC 1.5.3.-), encoded by cje:Cj1268c.
- Glyoxalate + Ornithine => Glycine + L-Glutamate5-semialdehyde in the cytosol. Ornithine Ketoacid Aminotransferase (EC 2.6.1.13), no gene assigned.
- H2O + ATP + Selenomethionine <=> Se-Adenosylselenomethionine + Phosphate + PPi + H+ in the cytosol. Atp:L-Selenomethione S-Adenosyltransferase (EC 2.5.1.6), encoded by cje:Cj1096c.
- H2O + NAD + UDP-glucose => NADH + 4 H+ + UDPglucuronate in the cytosol. Udp Glucose Nad 6 Oxidoreductase, encoded by cje:Cj1441c.
- N-Acetyl-beta-D-galactosaminyl-(1->4)-beta-D- glucuronosylproteoglycan + UDPglucuronate <=> beta-D-Glucuronosyl-(1->3)-N-acetyl-beta-D-galactosaminyl-(1->4)- beta-D-glucuronosylproteoglycan + UDP in the cytosol. Alpha-D-Glucuronate:N-Acetyl-Beta-D-Galactosaminyl-(1->4)-Beta-D-Glucuronosyl-Proteoglycan 3-Beta-Glucuronosyltransferase (EC 2.4.1.226), encoded by fbl:Fbal_0446 or ag:BAC00523 or this:HZT40_01845.
- H2O + 1,3-Bisphospho-D-glycerate => Phosphate + H+ + 3-Phosphoglycerate in the cytosol. Acylphosphatase (EC 3.6.1.7), encoded by laca:LAC1533_1324.
- [Protein]-L-serine + UDP-N-acetylglucosamine <=> [Protein]-3-O-(N-acetyl-D-glucosaminyl)-L-serine + UDP in the cytosol. UDP-N-acetyl-D-glucosamine:protein-O-beta-N-acetyl-D-glucosaminyl transferase (EC 2.4.1.255), encoded by htq:FRZ44_11400.
- ATP + NH3 + L-Aspartate => L-Asparagine + ADP + Phosphate + H+ in the cytosol. L-Aspartate:ammonia ligase (ADP-forming) (EC 6.3.1.4), no gene assigned.
- H2O + NAD + N2 => Nitrous oxide + NADH + H+ in the cytosol. Nitrogen:(NAD) oxidoreductase (N2O-forming) (EC 1.7.99.6), no gene assigned.
- H2O + Nitrous oxide + NAD(P)+ => H+ + 2 NO + NADH-P-OR-NOP in the cytosol. Nitric Oxide Reductase [Nad(P), Nitrous Oxide-Forming] (EC 1.7.1.14), no gene assigned.
- 2 NO + NADH-P-OR-NOP + 2 O2 => NAD(P)+ + H+ + 2 Nitrate in the cytosol. Nitric Oxide,Nad(P)H:Oxygen Oxidoreductase (EC 1.14.12.17), no gene assigned.
- 16 NADPH + 15 H+ + Acetoacetyl-ACP + 7 Malonyl-acyl-carrierprotein- => Octadecanoyl-ACP + 8 H2O + 16 NADP + 7 CO2 + 7 ACP in the cytosol. Fatty Acid Biosynthesis (N-C18:0), no gene assigned.
- H+ + Glycerol-3-phosphate + Octadecanoyl-ACP => 1-octadecanoyl-sn-glycerol 3-phosphate + ACP in the cytosol. glycerol-3-phosphate acyltransferase (C18:0) (EC 2.3.1.15), no gene assigned.
- 1-octadecanoyl-sn-glycerol 3-phosphate + 2 H+ + Octadecanoyl-ACP => 1,2-dioctadecanoyl-sn-glycerol 3-phosphate + ACP in the cytosol. 1-octadecanoyl-sn-glycerol 3-phosphate O-acyltransferase (n-C18:0) (EC 2.3.1.51), no gene assigned.
- 1,2-dioctadecanoyl-sn-glycerol 3-phosphate + CTP => CDP-1,2-dioctadecanoylglycerol + PPi + H+ in the cytosol. CDP-diacylglycerol synthetase (n-C18:0) (EC 2.7.7.41), no gene assigned.
- Glycerol-3-phosphate + CDP-1,2-dioctadecanoylglycerol => Phosphatidylglycerophosphate dioctadecanoyl + CMP in the cytosol. Phosphatidylglycerol synthase (n-C18:0) (EC 2.7.8.5), no gene assigned.
- H2O + Phosphatidylglycerophosphate dioctadecanoyl => Phosphate + H+ + Phosphatidylglycerol dioctadecanoyl in the cytosol. phosphatidylglycerol phosphate phosphatase (n-C18:0) (EC 3.1.3.27), no gene assigned.
- 0.005 Phosphatidylglycerophosphate dihexadecanoyl + 0.005 Phosphatidylglycerol dioctadecanoyl + 0.005 Phosphatidylglycerophosphate ditetradecanoyl + 0.005 Diglucosyl-1,2 dipalmitoylglycerol + 0.005 Diglucosyl-1,2 dimyristoylglycerol + 0.005 Monoglucosyl-1,2 dipalmitoylglycerol + 0.005 Monoglucosyl-1,2 dimyristoylglycerol => Lipid in the cytosol. Lipid composition, no gene assigned.
- 0.005 Mg + 0.005 Na+ + 0.005 Cl- + 0.005 BIOT + 0.005 PAN + 0.005 Pyridoxol + 0.005 Folate + 0.005 Nicotinamide + 0.005 ABEE + 0.005 Riboflavin + 0.005 Thiamin + 0.005 Co2+ + 0.005 Mn2+ + 0.005 Ca2+ + 0.005 Fe2+ + 0.005 K+ + 0.005 Acetyl-CoA + 0.0005 CoA + 0.0005 FAD + 0.005 NAD + 0.005 NADH + 0.005 NADP + 0.005 NADPH + 0.005 ATP + 0.005 ADP + 0.5 Phosphate + 0.005 PPi + 0.005 GTP + 0.005 GDP => Cofactor Pool in the cytosol. Cofactor Pool, no gene assigned.
- H2O + AIR => 0.5 O2 + Phosphate + Glycolaldehyde + Toxopyrimidine in the cytosol. 4-amino-5-hydroxymethyl-2-methylpyrimidine synthetase, no gene assigned.
- H2O + L-Arginine => 2,5-Diaminopentanoate + Urea in the cytosol. Arginase, no gene assigned.
- H+ + Glycerol-3-phosphate + Palmitoyl-CoA => 1-hexadecanoyl-sn-glycerol 3-phosphate + CoA in the cytosol. Glycerol-3-Phosphate: Acyl-Coa Acyltransferase (16:0) (EC 2.3.1.15), no gene assigned.
- Palmitoyl-CoA + 1-hexadecanoyl-sn-glycerol 3-phosphate => CoA + 1,2-dihexadecanoyl-sn-glycerol 3-phosphate in the cytosol. palmitoyl-1-acylglycerol-3-phosphate O-acyltransferase (EC 2.3.1.51), no gene assigned.
- 1,2-dihexadecanoyl-sn-glycerol 3-phosphate + H2O => Phosphate + H+ + 1,2-Diacyl-sn-glycerol dihexadecanoyl in the cytosol. Phosphatidate phosphatase (n-C16:0) (EC 3.1.3.4), no gene assigned.
- 1,2-Diacyl-sn-glycerol dihexadecanoyl + UDP-glucose => UDP + Monoglucosyl-1,2 dipalmitoylglycerol in the cytosol. palmitoyl-UDP-glucosyltransferase (monoglucosyl), no gene assigned.
- Monoglucosyl-1,2 dipalmitoylglycerol + UDP-glucose => Diglucosyl-1,2 dipalmitoylglycerol + UDP in the cytosol. palmitoyl-UDP-glucosyltransferase (diglucosyl), no gene assigned.
- CTP + 1,2-dihexadecanoyl-sn-glycerol 3-phosphate => CDP-1,2-dihexadecanoylglycerol + PPi + H+ in the cytosol. CDP-diacylglycerol synthetase (n-C16:0) (EC 2.7.7.41), no gene assigned.
- Glycerol-3-phosphate + CDP-1,2-dihexadecanoylglycerol => CMP + Phosphatidylglycerophosphate dihexadecanoyl in the cytosol. Phosphatidylglycerol synthase (n-C16:0) (EC 2.7.8.5), no gene assigned.
- dATP + 0.5 dCTP + TTP + 0.5 dGTP + 4 ATP + H2O => DNA replication + 4 ADP + 4 Phosphate + PPi in the cytosol. DNA replication, no gene assigned.
- Glycerol-3-phosphate + Myristoyl-ACP => ACP + 1-tetradecanoyl-sn-glycerol 3-phosphate in the cytosol. glycerol-3-phosphate acyltransferase (C14:0) (EC 2.3.1.15), no gene assigned.
- 1-tetradecanoyl-sn-glycerol 3-phosphate + H+ + Myristoyl-ACP => 1,2-ditetradecanoyl-sn-glycerol 3-phosphate + ACP in the cytosol. 1-tetradecanoyl-sn-glycerol 3-phosphate O-acyltransferase (n-C14:0) (EC 2.3.1.51), no gene assigned.
- 1,2-ditetradecanoyl-sn-glycerol 3-phosphate + CTP => PPi + H+ + CDP-1,2-ditetradecanoylglycerol in the cytosol. CDP-diacylglycerol synthetase (n-C14:0) (EC 2.7.7.41), no gene assigned.
- CDP-1,2-ditetradecanoylglycerol + Glycerol-3-phosphate => Phosphatidylglycerophosphate ditetradecanoyl + CMP in the cytosol. Phosphatidylglycerol synthase (n-C14:0) (EC 2.7.8.5), no gene assigned.
- H2O + 1,2-ditetradecanoyl-sn-glycerol 3-phosphate => Phosphate + H+ + 1,2-Diacyl-sn-glycerol ditetradecanoyl in the cytosol. Phosphatidate phosphatase (n-C14:0) (EC 3.1.3.4), no gene assigned.
- 1,2-Diacyl-sn-glycerol ditetradecanoyl + UDP-glucose => UDP + Monoglucosyl-1,2 dimyristoylglycerol in the cytosol. myristoyl-UDP-glucosyltransferase (monoglucosyl), no gene assigned.
- Monoglucosyl-1,2 dimyristoylglycerol + UDP-glucose => Diglucosyl-1,2 dimyristoylglycerol + UDP in the cytosol. myristoyl-UDP-glucosyltransferase (diglucosyl), no gene assigned.
- H2O + CMP + H+ => NH3 + UMP in the cytosol. dCMP deaminase (CMP) (EC 3.5.4.12), no gene assigned.
- 0.5 CTP + 0.5 UTP + 2 ATP + 0.5 GTP + H2O => RNA transcription + 2 ADP + 2 Phosphate + PPi in the cytosol. RNA transcription, no gene assigned.
- Carboxybiotin-carboxyl-carrier protein + Acetyl-CoA <=> Malonyl-CoA + Holo-[carboxylase] in the cytosol. Acetyl-Coa Carboxylase (Biotin-Dependent) (EC 6.4.1.2), encoded by cje:Cj0443 or cje:Cj0127c.
- ATP + H2CO3 + Holo-[carboxylase] <=> ADP + Phosphate + H+ + Carboxybiotin-carboxyl-carrier protein in the cytosol. biotin carboxylase (EC 6.3.4.14), encoded by cje:Cj1290c.

Genes: cje:Cj0537, cji:CJSA_0505, cje:Cj0536, cje:Cj0535, pleo:OHA_1_02959, micg:GJV80_17860, hmr:Hipma_0333, slac:SKTS_23530, dsf:UWK_03168, had:CDV25_03565, lsd:EMK97_18055, acaa:ACAN_0617, caby:Cabys_1654, wen:wHa_01880, swo:Swol_0600, gtl:EP073_05690, tjr:TherJR_1765, paco:AACT_2886, rhj:HZY79_12550, cje:Cj1239, bbt:BBta_1068, cje:Cj0835c, ppn:Palpr_1617, cje:Cj0789, bju:BJ6T_83700, pmob:HG718_01310, ave:Arcve_1017, taz:TREAZ_1731, cad:Curi_c25190, psm:PSM_A1198, mad:HP15_p187g91, scot:HBA18_16695, amac:MASE_09290, sks:FCN78_13890, vei:Veis_0353, lagg:B0E33_10030, sta:STHERM_c19760, nba:CUN60_05185, cje:Cj1010, psf:PSE_3210, shew:CKQ84_06780, hhy:Halhy_4875, fbl:Fbal_0446, ag:BAC00523, this:HZT40_01845, noh:G5V57_16060, cje:Cj0443, cje:Cj0127c, hala:Hrd1104_02775, atm:ANT_22050, mfo:Metfor_0144, mdr:MDOR_23490, dal:Dalk_2742, kst:KSMBR1_2007, cji:CJSA_1591, bcp:BLBCPU_438, meth:MBMB1_1731, cjej:N564_01723, cje:Cj0912c, cje:Cj1385, gme:Gmet_1922, thet:F1847_00260, cth:Cthe_0605, cje:Cj1269c, cje:Cj0393c, cje:Cj1131c, cje:Cj1633, loki:Lokiarch_10700, cje:Cj0053c, llm:llmg_2331, cje:Cj1290c, amt:Amet_3494, cje:Cj0574, cje:Cj0575, cje:Cj1439c, cje:Cj1598, tpi:TREPR_3204, mmx:MmarC6_1451, cje:Cj1400c, cje:Cj0780, cje:Cj1268c, cje:Cj1096c, cje:Cj1441c, laca:LAC1533_1324, htq:FRZ44_11400